Valine, leucine, and isoleucine metabolism in Streptococcus agalactiae GB00018
Subsystem of AGORA2 Streptococcus agalactiae GB00018, a genome-scale metabolic model of Streptococcus agalactiae GB00018, version 2.01. It holds 12 reactions and 6 genes.

1. acetolactate synthase (ACLS), EC 2.2.1.6
   H+ + 2 Pyruvate → (S)-2-Acetolactate + CO2  (cytosol)
   Genes: alsS [WP_000140344.1]

2. pyruvatethiamin diphosphate acetaldehydetransferase (ACLS_a), EC 2.2.1.6
   H+ + Pyruvate + Thiamine diphosphate → CO2 + Hydroxy ethyl Thiamin diphosphate  (cytosol)
   Genes: SAG0304_RS118685 or alsS [WP_000140344.1]

3. 3 hydroxyisobutyrate dehydrogenase (HIBD), EC 1.1.1.31
   3-hydroxy-2-methylpropanoate + NAD+ → 2-methyl-3-oxopropanoate + H+ + NADH  (cytosol)
   Genes: SAG0304_RS113925

4. Isoleucine Transaminase (ILETA), EC 2.6.1.42
   2-Oxoglutarate + L-isoleucine ⇌ 3-methyl-2-oxopentanoate + L-glutamate  (cytosol)
   Genes: 1154895.3.648_18.peg

5. 2-oxoisovalerate dehydrogenase (acylating; 3-methyl-2-oxopentanoate) (OIVD3), EC 1.2.1.25
   3-methyl-2-oxopentanoate + CoA + NAD+ → 2-methylbutanoyl-CoA(4-) + CO2 + NADH  (cytosol)

6. Leucine Transaminase (LEUTA), EC 2.6.1.42, 2.6.1.6, 2.6.1.67
   2-Oxoglutarate + L-leucine ⇌ 4-methyl-2-oxopentanoate + L-glutamate  (cytosol)
   Genes: 1154895.3.648_18.peg

7. 2-oxoisovalerate dehydrogenase (acylating; 4-methyl-2-oxopentaoate) (OIVD1r), EC 1.2.1.25
   4-methyl-2-oxopentanoate + CoA + NAD+ ⇌ CO2 + Isovaleryl-CoA + NADH  (cytosol)

8. Valine Transaminase (VALTA), EC 2.6.1.42, 2.6.1.6
   2-Oxoglutarate + L-valine ⇌ 3-methyl-2-oxobutanoate + L-glutamate  (cytosol)
   Genes: 1154895.3.648_18.peg

9. ketol-acid reductoisomerase (2-Acetolactate) (KARA2), EC 1.1.1.86
   (S)-2-Aceto-2-hydroxybutanoate + H+ + NADPH ⇌ (R)-2,3-Dihydroxy-3-methylpentanoate + NADP+  (cytosol)

10. Dihydroxy-acid dehydratase (2,3-dihydroxy-3-methylpentanoate) (DHAD2), EC 4.2.1.9
   (R)-2,3-Dihydroxy-3-methylpentanoate → 3-methyl-2-oxopentanoate + H2O  (cytosol)

11. 2-Methylacetyl-CoA thiolase (MACCOAT), EC 2.3.1.16
   2-methylacetoacetyl-CoA(4-) + CoA → Acetyl-CoA + Propanoyl-CoA  (cytosol)
   Genes: SAG0304_RS118155

12. (2R,3S)-2-methylmalyl-CoA hydro-lyase (2-methylfumaryl-CoA-forming) (MMCOAHL)
   L-erythro-3-Methylmalyl-CoA ⇌ H2O + H+ + Mesaconyl-CoA  (cytosol)
   Genes: WP_000667369.1

Genes: alsS, SAG0304_RS118685, SAG0304_RS113925, 1154895.3.648_18.peg, SAG0304_RS118155, WP_000667369.1